MR1_base (Unsaif/metabolic_modelling_advancements): Glycerophospholipid metabolism
Organism: an organism or community that the file does not name
154 reactions and 22 genes.
The model file names no subsystems; reactions are grouped by the subsystem or pathway that their identifiers have in BiGG, VMH, KEGG or MetaCyc, so a group may be only a fragment of its pathway.

- Dodecanoyl-ACP (n-C12:0ACP) + H+ + Phosphate → Acyl carrier protein + Dodecanoly-phosphate (n-C12:0) in the cytosol. Acyl-(acyl carrier protein):phosphate acyltransferase (C12:0), encoded by NP_718356.1 and NP_718360.1.
- Dodecanoly-phosphate (n-C12:0) + Glycerol 3-phosphate → 1-dodecanoyl-sn-glycerol 3-phosphate + H+ + Phosphate in the cytosol. Acyl-phosphate:glycerol-3-phosphate acyltransferase (C12:0), encoded by NP_716912.1.
- 1-dodecanoyl-sn-glycerol 3-phosphate + Dodecanoyl-ACP (n-C12:0ACP) → Acyl carrier protein + 1,2-didodecanoyl-sn-glycerol 3-phosphate in the cytosol. 1-tetradecanoyl-sn-glycerol 3-phosphate O-acyltransferase (n-C12:0) (EC 2.3.1.51), encoded by NP_716202.1 or NP_719891.1.
- CTP + H+ + 1,2-didodecanoyl-sn-glycerol 3-phosphate → CDP-1,2-didodecanoylglycerol + Diphosphate in the cytosol. CDP-diacylglycerol synthetase (n-C12:0) (EC 2.7.7.41), encoded by NP_717245.2.
- CDP-1,2-didodecanoylglycerol + Glycerol 3-phosphate → CMP + H+ + Phosphatidylglycerophosphate (didodecanoyl, n-C12:0) in the cytosol. Phosphatidylglycerol synthase (n-C12:0) (EC 2.7.8.5), encoded by NP_717470.1.
- H2O + Phosphatidylglycerophosphate (didodecanoyl, n-C12:0) → Phosphatidylglycerol (didodecanoyl, n-C12:0) + Phosphate in the cytosol. Phosphatidylglycerol phosphate phosphatase (n-C14:0) (EC 3.1.3.27), encoded by NP_719012.1 or NP_719859.1.
- CDP-1,2-didodecanoylglycerol + L-Serine → CMP + H+ + Phosphatidylserine (didodecanoyl, n-C12:0) in the cytosol. Phosphatidylserine syntase (n-C12:0) (EC 2.7.8.8), encoded by NP_717980.1 or NP_719120.1.
- H+ + Phosphatidylserine (didodecanoyl, n-C12:0) → CO2 + Phosphatidylethanolamine (didodecanoyl, n-C12:0) in the cytosol. Phosphatidylserine decarboxylase (n-C12:0) (EC 4.1.1.65), encoded by YP_007001327.1.
- H2O + 1,2-didodecanoyl-sn-glycerol 3-phosphate → 1,2-Diacyl-sn-glycerol (didodecanoyl, n-C12:0) + Phosphate in the cytosol. Phosphatidate phosphatase (n-C12:0), encoded by NP_719859.1.
- 1,2-Diacyl-sn-glycerol (didodecanoyl, n-C12:0) + ATP → ADP + H+ + 1,2-didodecanoyl-sn-glycerol 3-phosphate in the cytosol. Diacylglycerol kinase (n-C12:0), encoded by NP_717801.2.
- Dodecanoly-phosphate (n-C12:0) + H2O → Dodecanoate (n-C12:0) + 2 H+ + Phosphate in the cytosol. Acylphosphatase (C12:0), encoded by NP_717849.1.
- 2-Acyl-sn-glycero-3-phosphoethanolamine (n-C12:0) + ATP + Dodecanoate (n-C12:0) → AMP + Phosphatidylethanolamine (didodecanoyl, n-C12:0) + Diphosphate in the cytosol. 2-acyl-glycerophospho-ethanolamine acyltransferase (n-C12:0), encoded by NP_715836.1 or NP_719895.1.
- 2-Acyl-sn-glycero-3-phosphoglycerol (n-C12:0) + ATP + Dodecanoate (n-C12:0) → AMP + Phosphatidylglycerol (didodecanoyl, n-C12:0) + Diphosphate in the cytosol. 2-acyl-glycerophospho-glycerol acyltransferase (n-C12:0), encoded by NP_715836.1 or NP_719895.1.
- H+ + Myristoyl-ACP (n-C14:0ACP) + Phosphate → Acyl carrier protein + Tetradecanoyl-phosphate (n-C14:0) in the cytosol. Acyl-(acyl carrier protein):phosphate acyltransferase (C14:0), encoded by NP_718356.1 and NP_718360.1.
- Glycerol 3-phosphate + Tetradecanoyl-phosphate (n-C14:0) → 1-tetradecanoyl-sn-glycerol 3-phosphate + H+ + Phosphate in the cytosol. Acyl-phosphate:glycerol-3-phosphate acyltransferase (C14:0), encoded by NP_716912.1.
- 1-tetradecanoyl-sn-glycerol 3-phosphate + Myristoyl-ACP (n-C14:0ACP) → Acyl carrier protein + 1,2-ditetradecanoyl-sn-glycerol 3-phosphate in the cytosol. 1-tetradecanoyl-sn-glycerol 3-phosphate O-acyltransferase (n-C14:0) (EC 2.3.1.51), encoded by NP_716202.1 or NP_719891.1.
- CTP + H+ + 1,2-ditetradecanoyl-sn-glycerol 3-phosphate → CDP-1,2-ditetradecanoylglycerol + Diphosphate in the cytosol. CDP-diacylglycerol synthetase (n-C14:0) (EC 2.7.7.41), encoded by NP_717245.2.
- CDP-1,2-ditetradecanoylglycerol + Glycerol 3-phosphate → CMP + H+ + Phosphatidylglycerophosphate (ditetradecanoyl, n-C14:0) in the cytosol. Phosphatidylglycerol synthase (n-C14:0), encoded by NP_717470.1.
- H2O + Phosphatidylglycerophosphate (ditetradecanoyl, n-C14:0) → Phosphatidylglycerol (ditetradecanoyl, n-C14:0) + Phosphate in the cytosol. Phosphatidylglycerol phosphate phosphatase (n-C14:0), encoded by NP_719012.1 or NP_719859.1.
- CDP-1,2-ditetradecanoylglycerol + L-Serine → CMP + H+ + Phosphatidylserine (ditetradecanoyl, n-C14:0) in the cytosol. Phosphatidylserine syntase (n-C14:0), encoded by NP_717980.1.
- H+ + Phosphatidylserine (ditetradecanoyl, n-C14:0) → CO2 + Phosphatidylethanolamine (ditetradecanoyl, n-C14:0) in the cytosol. Phosphatidylserine decarboxylase (n-C14:0), encoded by YP_007001327.1.
- H2O + 1,2-ditetradecanoyl-sn-glycerol 3-phosphate → 1,2-Diacyl-sn-glycerol (ditetradecanoyl, n-C14:0) + Phosphate in the cytosol. Phosphatidate phosphatase (n-C14:0), encoded by NP_719859.1.
- 1,2-Diacyl-sn-glycerol (ditetradecanoyl, n-C14:0) + ATP → ADP + H+ + 1,2-ditetradecanoyl-sn-glycerol 3-phosphate in the cytosol. Diacylglycerol kinase (n-C14:0), encoded by NP_717801.2.
- H2O + Tetradecanoyl-phosphate (n-C14:0) → 2 H+ + Phosphate + Tetradecanoate (n-C14:0) in the cytosol. Acylphosphatase (C14:0), encoded by NP_717849.1.
- 2-Acyl-sn-glycero-3-phosphoethanolamine (n-C14:0) + ATP + Tetradecanoate (n-C14:0) → AMP + Phosphatidylethanolamine (ditetradecanoyl, n-C14:0) + Diphosphate in the cytosol. 2-acyl-glycerophospho-ethanolamine acyltransferase (n-C14:0), encoded by NP_715836.1 or NP_719895.1.
- 2-Acyl-sn-glycero-3-phosphoglycerol (n-C14:0) + ATP + Tetradecanoate (n-C14:0) → AMP + Phosphatidylglycerol (ditetradecanoyl, n-C14:0) + Diphosphate in the cytosol. 2-acyl-glycerophospho-glycerol acyltransferase (n-C14:0), encoded by NP_715836.1 or NP_719895.1.
- H+ + Phosphate + Cis-tetradec-7-enoyl-[acyl-carrier protein] (n-C14:1) → Acyl carrier protein + Tetradecanoyl-phosphate (n-C14:1) in the cytosol. Acyl-(acyl carrier protein):phosphate acyltransferase (C14:1), encoded by NP_718356.1 and NP_718360.1.
- Glycerol 3-phosphate + Tetradecanoyl-phosphate (n-C14:1) → 1-tetradec-7-enoyl-sn-glycerol 3-phosphate + H+ + Phosphate in the cytosol. Acyl-phosphate:glycerol-3-phosphate acyltransferase (C14:1), encoded by NP_716912.1.
- 1-tetradec-7-enoyl-sn-glycerol 3-phosphate + Cis-tetradec-7-enoyl-[acyl-carrier protein] (n-C14:1) → Acyl carrier protein + 1,2-ditetradec-7-enoyl-sn-glycerol 3-phosphate in the cytosol. 1-tetradec-7-enoyl-sn-glycerol 3-phosphate O-acyltransferase (n-C14:1) (EC 2.3.1.51), encoded by NP_716202.1 or NP_719891.1.
- CTP + H+ + 1,2-ditetradec-7-enoyl-sn-glycerol 3-phosphate → CDP-1,2-ditetradec-7-enoylglycerol + Diphosphate in the cytosol. CDP-diacylglycerol synthetase (n-C14:1) (EC 2.7.7.41), encoded by NP_717245.2.
- CDP-1,2-ditetradec-7-enoylglycerol + Glycerol 3-phosphate → CMP + H+ + Phosphatidylglycerophosphate (ditetradec-7-enoyl, n-C14:1) in the cytosol. Phosphatidylglycerol synthase (n-C14:1), encoded by NP_717470.1.
- H2O + Phosphatidylglycerophosphate (ditetradec-7-enoyl, n-C14:1) → Phosphatidylglycerol (ditetradec-7-enoyl, n-C14:1) + Phosphate in the cytosol. Phosphatidylglycerol phosphate phosphatase (n-C14:1), encoded by NP_719012.1 or NP_719859.1.
- CDP-1,2-ditetradec-7-enoylglycerol + L-Serine → CMP + H+ + Phosphatidylserine (ditetradec-7-enoyl, n-C14:1) in the cytosol. Phosphatidylserine syntase (n-C14:1), encoded by NP_717980.1.
- H+ + Phosphatidylserine (ditetradec-7-enoyl, n-C14:1) → CO2 + Phosphatidylethanolamine (ditetradec-7-enoyl, n-C14:1) in the cytosol. Phosphatidylserine decarboxylase (n-C14:1), encoded by YP_007001327.1.
- H2O + 1,2-ditetradec-7-enoyl-sn-glycerol 3-phosphate → 1,2-Diacyl-sn-glycerol (ditetradec-7-enoyl, n-C14:1) + Phosphate in the cytosol. Phosphatidate phosphatase (n-C14:1), encoded by NP_719859.1.
- 1,2-Diacyl-sn-glycerol (ditetradec-7-enoyl, n-C14:1) + ATP → ADP + H+ + 1,2-ditetradec-7-enoyl-sn-glycerol 3-phosphate in the cytosol. Diacylglycerol kinase (n-C14:1), encoded by NP_717801.2.
- H2O + Tetradecanoyl-phosphate (n-C14:1) → 2 H+ + Phosphate + Tetradecenoate (n-C14:1) in the cytosol. Acylphosphatase (C14:1), encoded by NP_717849.1.
- 2-Acyl-sn-glycero-3-phosphoethanolamine (n-C14:1) + ATP + Tetradecenoate (n-C14:1) → AMP + Phosphatidylethanolamine (ditetradec-7-enoyl, n-C14:1) + Diphosphate in the cytosol. 2-acyl-glycerophospho-ethanolamine acyltransferase (n-C14:1), encoded by NP_715836.1 or NP_719895.1.
- 2-Acyl-sn-glycero-3-phosphoglycerol (n-C14:1) + ATP + Tetradecenoate (n-C14:1) → AMP + Phosphatidylglycerol (ditetradec-7-enoyl, n-C14:1) + Diphosphate in the cytosol. 2-acyl-glycerophospho-glycerol acyltransferase (n-C14:1), encoded by NP_715836.1 or NP_719895.1.
- H+ + Palmitoyl-ACP (n-C16:0ACP) + Phosphate → Acyl carrier protein + Hexadecanoyl-phosphate (n-C16:0) in the cytosol. Acyl-(acyl carrier protein):phosphate acyltransferase (C16:0), encoded by NP_718356.1 and NP_718360.1.
- Glycerol 3-phosphate + Hexadecanoyl-phosphate (n-C16:0) → 1-hexadecanoyl-sn-glycerol 3-phosphate + H+ + Phosphate in the cytosol. Acyl-phosphate:glycerol-3-phosphate acyltransferase (C16:0), encoded by NP_716912.1.
- 1-hexadecanoyl-sn-glycerol 3-phosphate + Palmitoyl-ACP (n-C16:0ACP) → Acyl carrier protein + 1,2-dihexadecanoyl-sn-glycerol 3-phosphate in the cytosol. 1-hexadecanoyl-sn-glycerol 3-phosphate O-acyltransferase (n-C16:0) (EC 2.3.1.51), encoded by NP_716202.1 or NP_719891.1.
- CTP + H+ + 1,2-dihexadecanoyl-sn-glycerol 3-phosphate → CDP-1,2-dihexadecanoylglycerol + Diphosphate in the cytosol. CDP-diacylglycerol synthetase (n-C16:0) (EC 2.7.7.41), encoded by NP_717245.2.
- CDP-1,2-dihexadecanoylglycerol + Glycerol 3-phosphate → CMP + H+ + Phosphatidylglycerophosphate (dihexadecanoyl, n-C16:0) in the cytosol. Phosphatidylglycerol synthase (n-C16:0) (EC 2.7.8.5), encoded by NP_717470.1.
- H2O + Phosphatidylglycerophosphate (dihexadecanoyl, n-C16:0) → Phosphatidylglycerol (dihexadecanoyl, n-C16:0) + Phosphate in the cytosol. Phosphatidylglycerol phosphate phosphatase (n-C16:0) (EC 3.1.3.27), encoded by NP_719012.1 or NP_719859.1.
- CDP-1,2-dihexadecanoylglycerol + L-Serine → CMP + H+ + Phosphatidylserine (dihexadecanoyl, n-C16:0) in the cytosol. Phosphatidylserine syntase (n-C16:0) (EC 2.7.8.8), encoded by NP_717980.1 or NP_719120.1.
- H+ + Phosphatidylserine (dihexadecanoyl, n-C16:0) → CO2 + Phosphatidylethanolamine (dihexadecanoyl, n-C16:0) in the cytosol. Phosphatidylserine decarboxylase (n-C16:0) (EC 4.1.1.65), encoded by YP_007001327.1.
- H2O + 1,2-dihexadecanoyl-sn-glycerol 3-phosphate → 1,2-Diacyl-sn-glycerol (dihexadecanoyl, n-C16:0) + Phosphate in the cytosol. Phosphatidate phosphatase (n-C16:0) (EC 3.1.3.4), encoded by NP_719859.1.
- 1,2-Diacyl-sn-glycerol (dihexadecanoyl, n-C16:0) + ATP → ADP + H+ + 1,2-dihexadecanoyl-sn-glycerol 3-phosphate in the cytosol. Diacylglycerol kinase (n-C16:0) (EC 2.7.1.107), encoded by NP_717801.2.
- H2O + Hexadecanoyl-phosphate (n-C16:0) → 2 H+ + Hexadecanoate (n-C16:0) + Phosphate in the cytosol. Acylphosphatase (C16:0), encoded by NP_717849.1.
- 2-Acyl-sn-glycero-3-phosphoethanolamine (n-C16:0) + ATP + Hexadecanoate (n-C16:0) → AMP + Phosphatidylethanolamine (dihexadecanoyl, n-C16:0) + Diphosphate in the cytosol. 2-acyl-glycerophospho-ethanolamine acyltransferase (n-C16:0) (EC 2.3.1.40), encoded by NP_715836.1 or NP_719895.1.
- 2-Acyl-sn-glycero-3-phosphoglycerol (n-C16:0) + ATP + Hexadecanoate (n-C16:0) → AMP + Phosphatidylglycerol (dihexadecanoyl, n-C16:0) + Diphosphate in the cytosol. 2-acyl-glycerophospho-glycerol acyltransferase (n-C16:0), encoded by NP_715836.1 or NP_719895.1.
- H+ + Cis-hexadec-9-enoyl-[acyl-carrier protein] (n-C16:1) + Phosphate → Acyl carrier protein + Hexadecanoyl-phosphate (n-C16:1) in the cytosol. Acyl-(acyl carrier protein):phosphate acyltransferase (C16:1), encoded by NP_718356.1 and NP_718360.1.
- Glycerol 3-phosphate + Hexadecanoyl-phosphate (n-C16:1) → 1-hexadec-9-enoyl-sn-glycerol 3-phosphate + H+ + Phosphate in the cytosol. Acyl-phosphate:glycerol-3-phosphate acyltransferase (C16:1), encoded by NP_716912.1.
- 1-hexadec-9-enoyl-sn-glycerol 3-phosphate + Cis-hexadec-9-enoyl-[acyl-carrier protein] (n-C16:1) → Acyl carrier protein + 1,2-dihexadec-9-enoyl-sn-glycerol 3-phosphate in the cytosol. 1-hexadec-7-enoyl-sn-glycerol 3-phosphate O-acyltransferase (n-C16:1) (EC 2.3.1.51), encoded by NP_716202.1 or NP_719891.1.
- CTP + H+ + 1,2-dihexadec-9-enoyl-sn-glycerol 3-phosphate → CDP-1,2-dihexadec-9-enoylglycerol + Diphosphate in the cytosol. CDP-diacylglycerol synthetase (n-C16:1) (EC 2.7.7.41), encoded by NP_717245.2.
- CDP-1,2-dihexadec-9-enoylglycerol + Glycerol 3-phosphate → CMP + H+ + Phosphatidylglycerophosphate (dihexadec-9-enoyl, n-C16:1) in the cytosol. Phosphatidylglycerol synthase (n-C16:1) (EC 2.7.8.5), encoded by NP_717470.1.
- H2O + Phosphatidylglycerophosphate (dihexadec-9-enoyl, n-C16:1) → Phosphatidylglycerol (dihexadec-9-enoyl, n-C16:1) + Phosphate in the cytosol. Phosphatidylglycerol phosphate phosphatase (n-C16:1) (EC 3.1.3.27), encoded by NP_719012.1 or NP_719859.1.
- CDP-1,2-dihexadec-9-enoylglycerol + L-Serine → CMP + H+ + Phosphatidylserine (dihexadec-9-enoyl, n-C16:1) in the cytosol. Phosphatidylserine syntase (n-C16:1) (EC 2.7.8.8), encoded by NP_717980.1 or NP_719120.1.
- H+ + Phosphatidylserine (dihexadec-9-enoyl, n-C16:1) → CO2 + Phosphatidylethanolamine (dihexadec-9enoyl, n-C16:1) in the cytosol. Phosphatidylserine decarboxylase (n-C16:1) (EC 4.1.1.65), encoded by YP_007001327.1.
- H2O + 1,2-dihexadec-9-enoyl-sn-glycerol 3-phosphate → 1,2-Diacyl-sn-glycerol (dihexadec-9-enoyl, n-C16:1) + Phosphate in the cytosol. Phosphatidate phosphatase (n-C16:1), encoded by NP_719859.1.
- 1,2-Diacyl-sn-glycerol (dihexadec-9-enoyl, n-C16:1) + ATP → ADP + H+ + 1,2-dihexadec-9-enoyl-sn-glycerol 3-phosphate in the cytosol. Diacylglycerol kinase (n-C16:1), encoded by NP_717801.2.
- H2O + Hexadecanoyl-phosphate (n-C16:1) → 2 H+ + Hexadecenoate (n-C16:1) + Phosphate in the cytosol. Acylphosphatase (C16:1), encoded by NP_717849.1.
- 2-Acyl-sn-glycero-3-phosphoethanolamine (n-C16:1) + ATP + Hexadecenoate (n-C16:1) → AMP + Phosphatidylethanolamine (dihexadec-9enoyl, n-C16:1) + Diphosphate in the cytosol. 2-acyl-glycerophospho-ethanolamine acyltransferase (n-C16:1), encoded by NP_715836.1 or NP_719895.1.
- 2-Acyl-sn-glycero-3-phosphoglycerol (n-C16:1) + ATP + Hexadecenoate (n-C16:1) → AMP + Phosphatidylglycerol (dihexadec-9-enoyl, n-C16:1) + Diphosphate in the cytosol. 2-acyl-glycerophospho-glycerol acyltransferase (n-C16:1), encoded by NP_715836.1 or NP_719895.1.
- H+ + Octadecanoyl-ACP (n-C18:0ACP) + Phosphate → Acyl carrier protein + Octadecanoyl-phosphate (n-C18:0) in the cytosol. Acyl-(acyl carrier protein):phosphate acyltransferase (C18:0), encoded by NP_718356.1 and NP_718360.1.
- Glycerol 3-phosphate + Octadecanoyl-phosphate (n-C18:0) → 1-octadecanoyl-sn-glycerol 3-phosphate + H+ + Phosphate in the cytosol. Acyl-phosphate:glycerol-3-phosphate acyltransferase (C18:0), encoded by NP_716912.1.
- 1-octadecanoyl-sn-glycerol 3-phosphate + Octadecanoyl-ACP (n-C18:0ACP) → Acyl carrier protein + 1,2-dioctadecanoyl-sn-glycerol 3-phosphate in the cytosol. 1-octadecanoyl-sn-glycerol 3-phosphate O-acyltransferase (n-C18:0) (EC 2.3.1.51), encoded by NP_716202.1 or NP_719891.1.
- CTP + H+ + 1,2-dioctadecanoyl-sn-glycerol 3-phosphate → CDP-1,2-dioctadecanoylglycerol + Diphosphate in the cytosol. CDP-diacylglycerol synthetase (n-C18:0) (EC 2.7.7.41), encoded by NP_717245.2.
- CDP-1,2-dioctadecanoylglycerol + Glycerol 3-phosphate → CMP + H+ + Phosphatidylglycerophosphate (dioctadecanoyl, n-C18:0) in the cytosol. Phosphatidylglycerol synthase (n-C18:0) (EC 2.7.8.5), encoded by NP_717470.1.
- H2O + Phosphatidylglycerophosphate (dioctadecanoyl, n-C18:0) → Phosphatidylglycerol (dioctadecanoyl, n-C18:0) + Phosphate in the cytosol. Phosphatidylglycerol phosphate phosphatase (n-C18:0) (EC 3.1.3.27), encoded by NP_719012.1 or NP_719859.1.
- CDP-1,2-dioctadecanoylglycerol + L-Serine → CMP + H+ + Phosphatidylserine (dioctadecanoyl, n-C18:0) in the cytosol. Phosphatidylserine syntase (n-C18:0) (EC 2.7.8.8), encoded by NP_717980.1 or NP_719120.1.
- H+ + Phosphatidylserine (dioctadecanoyl, n-C18:0) → CO2 + Phosphatidylethanolamine (dioctadecanoyl, n-C18:0) in the cytosol. Phosphatidylserine decarboxylase (n-C18:0) (EC 4.1.1.65), encoded by YP_007001327.1.
- H2O + 1,2-dioctadecanoyl-sn-glycerol 3-phosphate → 1,2-Diacyl-sn-glycerol (dioctadecanoyl, n-C18:0) + Phosphate in the cytosol. Phosphatidate phosphatase (n-C18:0), encoded by NP_719859.1.
- 1,2-Diacyl-sn-glycerol (dioctadecanoyl, n-C18:0) + ATP → ADP + H+ + 1,2-dioctadecanoyl-sn-glycerol 3-phosphate in the cytosol. Diacylglycerol kinase (n-C18:0), encoded by NP_717801.2.
- H2O + Octadecanoyl-phosphate (n-C18:0) → 2 H+ + Octadecanoate (n-C18:0) + Phosphate in the cytosol. Acylphosphatase (C18:0), encoded by NP_717849.1.
- 2-Acyl-sn-glycero-3-phosphoethanolamine (n-C18:0) + ATP + Octadecanoate (n-C18:0) → AMP + Phosphatidylethanolamine (dioctadecanoyl, n-C18:0) + Diphosphate in the cytosol. 2-acyl-glycerophospho-ethanolamine acyltransferase (n-C18:0) (EC 2.3.1.40), encoded by NP_715836.1 or NP_719895.1.
- H+ + Cis-octadec-11-enoyl-[acyl-carrier protein] (n-C18:1) + Phosphate → Acyl carrier protein + Octadecanoyl-phosphate (n-C18:1) in the cytosol. Acyl-(acyl carrier protein):phosphate acyltransferase (C18:1), encoded by NP_718356.1 and NP_718360.1.
- Glycerol 3-phosphate + Octadecanoyl-phosphate (n-C18:1) → 1-octadec-11-enoyl-sn-glycerol 3-phosphate + H+ + Phosphate in the cytosol. Acyl-phosphate:glycerol-3-phosphate acyltransferase (C18:1), encoded by NP_716912.1.
- 1-octadec-11-enoyl-sn-glycerol 3-phosphate + Cis-octadec-11-enoyl-[acyl-carrier protein] (n-C18:1) → Acyl carrier protein + 1,2-dioctadec-11-enoyl-sn-glycerol 3-phosphate in the cytosol. 1-octadec-7-enoyl-sn-glycerol 3-phosphate O-acyltransferase (n-C18:1) (EC 2.3.1.51), encoded by NP_716202.1 or NP_719891.1.
- CTP + H+ + 1,2-dioctadec-11-enoyl-sn-glycerol 3-phosphate → CDP-1,2-dioctadec-11-enoylglycerol + Diphosphate in the cytosol. CDP-diacylglycerol synthetase (n-C18:1) (EC 2.7.7.41), encoded by NP_717245.2.
- CDP-1,2-dioctadec-11-enoylglycerol + Glycerol 3-phosphate → CMP + H+ + Phosphatidylglycerophosphate (dioctadec-11-enoyl, n-C18:1) in the cytosol. Phosphatidylglycerol synthase (n-C18:1) (EC 2.7.8.5), encoded by NP_717470.1.
- H2O + Phosphatidylglycerophosphate (dioctadec-11-enoyl, n-C18:1) → Phosphatidylglycerol (dioctadec-11-enoyl, n-C18:1) + Phosphate in the cytosol. Phosphatidylglycerol phosphate phosphatase (n-C18:1) (EC 3.1.3.27), encoded by NP_719012.1 or NP_719859.1.
- CDP-1,2-dioctadec-11-enoylglycerol + L-Serine → CMP + H+ + Phosphatidylserine (dioctadec-11-enoyl, n-C18:1) in the cytosol. Phosphatidylserine syntase (n-C18:1) (EC 2.7.8.8), encoded by NP_717980.1 or NP_719120.1.
- H+ + Phosphatidylserine (dioctadec-11-enoyl, n-C18:1) → CO2 + Phosphatidylethanolamine (dioctadec-11-enoyl, n-C18:1) in the cytosol. Phosphatidylserine decarboxylase (n-C18:1) (EC 4.1.1.65), encoded by YP_007001327.1.
- H2O + 1,2-dioctadec-11-enoyl-sn-glycerol 3-phosphate → 1,2-Diacyl-sn-glycerol (dioctadec-11-enoyl, n-C18:1) + Phosphate in the cytosol. Phosphatidate phosphatase (n-C18:1), encoded by NP_719859.1.
- 1,2-Diacyl-sn-glycerol (dioctadec-11-enoyl, n-C18:1) + ATP → ADP + H+ + 1,2-dioctadec-11-enoyl-sn-glycerol 3-phosphate in the cytosol. Diacylglycerol kinase (n-C18:1), encoded by NP_717801.2.
- H2O + Octadecanoyl-phosphate (n-C18:1) → 2 H+ + Octadecenoate (n-C18:1) + Phosphate in the cytosol. Acylphosphatase (C18:1), encoded by NP_717849.1.
- 2-Acyl-sn-glycero-3-phosphoglycerol (n-C18:1) + ATP + Octadecenoate (n-C18:1) → AMP + Phosphatidylglycerol (dioctadec-11-enoyl, n-C18:1) + Diphosphate in the cytosol. 2-acyl-glycerophospho-glycerol acyltransferase (n-C18:1), encoded by NP_715836.1 or NP_719895.1.
- Dihydroxyacetone phosphate + H+ + Nicotinamide adenine dinucleotide phosphate - reduced → Glycerol 3-phosphate + Nicotinamide adenine dinucleotide phosphate in the cytosol. Glycerol-3-phosphate dehydrogenase (NADP) (EC 1.1.1.94), encoded by NP_715695.1.
- Dodecanoyl-ACP (n-C12:0ACP) + Glycerol 3-phosphate → 1-dodecanoyl-sn-glycerol 3-phosphate + Acyl carrier protein in the cytosol. Glycerol-3-phosphate acyltransferase (C12:0) (EC 2.3.1.15), encoded by NP_720118.1 or (NP_718356.1 and NP_720118.1).
- Glycerol 3-phosphate + Myristoyl-ACP (n-C14:0ACP) → 1-tetradecanoyl-sn-glycerol 3-phosphate + Acyl carrier protein in the cytosol. Glycerol-3-phosphate acyltransferase (C14:0) (EC 2.3.1.15), encoded by NP_720118.1 or (NP_718356.1 and NP_720118.1).
- Glycerol 3-phosphate + Cis-tetradec-7-enoyl-[acyl-carrier protein] (n-C14:1) → 1-tetradec-7-enoyl-sn-glycerol 3-phosphate + Acyl carrier protein in the cytosol. Glycerol-3-phosphate acyltransferase (C14:1) (EC 2.3.1.15), encoded by NP_720118.1 or (NP_718356.1 and NP_720118.1).
- Glycerol 3-phosphate + Palmitoyl-ACP (n-C16:0ACP) → 1-hexadecanoyl-sn-glycerol 3-phosphate + Acyl carrier protein in the cytosol. Glycerol-3-phosphate acyltransferase (C16:0) (EC 2.3.1.15), encoded by NP_719343.1 or NP_720118.1 or (NP_718356.1 and NP_720118.1).
- Glycerol 3-phosphate + Cis-hexadec-9-enoyl-[acyl-carrier protein] (n-C16:1) → 1-hexadec-9-enoyl-sn-glycerol 3-phosphate + Acyl carrier protein in the cytosol. Glycerol-3-phosphate acyltransferase (C16:1) (EC 2.3.1.15), encoded by NP_719343.1 or NP_720118.1 or (NP_718356.1 and NP_720118.1).
- Glycerol 3-phosphate + Octadecanoyl-ACP (n-C18:0ACP) → 1-octadecanoyl-sn-glycerol 3-phosphate + Acyl carrier protein in the cytosol. Glycerol-3-phosphate acyltransferase (C18:0) (EC 2.3.1.15), encoded by NP_719343.1 or NP_720118.1 or (NP_718356.1 and NP_720118.1).
- Glycerol 3-phosphate + Cis-octadec-11-enoyl-[acyl-carrier protein] (n-C18:1) → 1-octadec-11-enoyl-sn-glycerol 3-phosphate + Acyl carrier protein in the cytosol. Glycerol-3-phosphate acyltransferase (C18:1) (EC 2.3.1.15), encoded by NP_719343.1 or NP_720118.1 or (NP_718356.1 and NP_720118.1).
- Sn-Glycero-3-phosphocholine + H2O → Choline + Glycerol 3-phosphate + H+ in the periplasm. Glycerophosphodiester phosphodiesterase (Glycerophosphocholine) (EC 3.1.4.46), no gene assigned.
- Glycerophosphoserine + H2O → Glycerol 3-phosphate + H+ + L-Serine in the cytosol. Glycerophosphodiester phosphodiesterase (Glycerophosphoserine) (EC 3.1.4.46), encoded by NP_716222.1.
- Sn-Glycero-3-phospho-1-inositol + H2O → Glycerol 3-phosphate + H+ + Myo-Inositol in the periplasm. Glycerophosphodiester phosphodiesterase (Glycerophosphoinositol) (EC 3.1.4.44), no gene assigned.
- 2-Acyl-sn-glycero-3-phosphoethanolamine (n-C12:0) + H2O → Dodecanoate (n-C12:0) + Sn-Glycero-3-phosphoethanolamine + H+ in the cytosol. Lysophospholipase L2 (2-acylglycerophosphoethanolamine, n-C12:0), encoded by NP_720249.1.
- Sn-Glycero-3-phosphoethanolamine + H2O → Ethanolamine + Glycerol 3-phosphate + H+ in the cytosol. Glycerophosphodiester phosphodiesterase (Glycerophosphoethanolamine) (EC 3.1.4.46), encoded by NP_716222.1.
- 2-Acyl-sn-glycero-3-phosphoethanolamine (n-C14:0) + H2O → Sn-Glycero-3-phosphoethanolamine + H+ + Tetradecanoate (n-C14:0) in the cytosol. Lysophospholipase L2 (2-acylglycerophosphoethanolamine, n-C14:0), encoded by NP_720249.1.
- 2-Acyl-sn-glycero-3-phosphoethanolamine (n-C14:1) + H2O → Sn-Glycero-3-phosphoethanolamine + H+ + Tetradecenoate (n-C14:1) in the cytosol. Lysophospholipase L2 (2-acylglycerophosphoethanolamine, n-C14:1), encoded by NP_720249.1.
- 2-Acyl-sn-glycero-3-phosphoethanolamine (n-C16:0) + H2O → Sn-Glycero-3-phosphoethanolamine + H+ + Hexadecanoate (n-C16:0) in the cytosol. Lysophospholipase L2 (2-acylglycerophosphoethanolamine, n-C16:0) (EC 3.1.1.5), encoded by NP_720249.1.
- 2-Acyl-sn-glycero-3-phosphoethanolamine (n-C16:1) + H2O → Sn-Glycero-3-phosphoethanolamine + H+ + Hexadecenoate (n-C16:1) in the cytosol. Lysophospholipase L2 (2-acylglycerophosphoethanolamine, n-C16:1), encoded by NP_720249.1.
- 2-Acyl-sn-glycero-3-phosphoethanolamine (n-C18:0) + H2O → Sn-Glycero-3-phosphoethanolamine + H+ + Octadecanoate (n-C18:0) in the cytosol. Lysophospholipase L2 (2-acylglycerophosphoethanolamine, n-C18:0) (EC 3.1.1.5), encoded by NP_720249.1.
- 2-Acyl-sn-glycero-3-phosphoethanolamine (n-C18:1) + H2O → Sn-Glycero-3-phosphoethanolamine + H+ + Octadecenoate (n-C18:1) in the cytosol. Lysophospholipase L2 (2-acylglycerophosphoethanolamine, n-C18:1), encoded by NP_720249.1.
- 2-Acyl-sn-glycero-3-phosphoglycerol (n-C12:0) + H2O → Dodecanoate (n-C12:0) + Glycerophosphoglycerol + H+ in the cytosol. Lysophospholipase L2 (2-acylglycerophosphoglycerol, n-C12:0), encoded by NP_720249.1.
- Glycerophosphoglycerol + H2O → Glycerol + Glycerol 3-phosphate + H+ in the cytosol. Glycerophosphodiester phosphodiesterase (Glycerophosphoglycerol) (EC 3.1.4.46), encoded by NP_716222.1.
- 2-Acyl-sn-glycero-3-phosphoglycerol (n-C14:0) + H2O → Glycerophosphoglycerol + H+ + Tetradecanoate (n-C14:0) in the cytosol. Lysophospholipase L2 (2-acylglycerophosphoglycerol, n-C14:0), encoded by NP_720249.1.
- 2-Acyl-sn-glycero-3-phosphoglycerol (n-C14:1) + H2O → Glycerophosphoglycerol + H+ + Tetradecenoate (n-C14:1) in the cytosol. Lysophospholipase L2 (2-acylglycerophosphoglycerol, n-C14:1), encoded by NP_720249.1.
- 2-Acyl-sn-glycero-3-phosphoglycerol (n-C16:0) + H2O → Glycerophosphoglycerol + H+ + Hexadecanoate (n-C16:0) in the cytosol. Lysophospholipase L2 (2-acylglycerophosphoglycerol, n-C16:0), encoded by NP_720249.1.
- 2-Acyl-sn-glycero-3-phosphoglycerol (n-C16:1) + H2O → Glycerophosphoglycerol + H+ + Hexadecenoate (n-C16:1) in the cytosol. Lysophospholipase L2 (2-acylglycerophosphoglycerol, n-C16:1), encoded by NP_720249.1.
- 2-Acyl-sn-glycero-3-phosphoglycerol (n-C18:0) + H2O → Glycerophosphoglycerol + H+ + Octadecanoate (n-C18:0) in the cytosol. Lysophospholipase L2 (2-acylglycerophosphoglycerol, n-C18:0), encoded by NP_720249.1.
- 2-Acyl-sn-glycero-3-phosphoglycerol (n-C18:1) + H2O → Glycerophosphoglycerol + H+ + Octadecenoate (n-C18:1) in the cytosol. Lysophospholipase L2 (2-acylglycerophosphoglycerol, n-C18:1), encoded by NP_720249.1.
- H2O + 1,2-ditetradec-7-enoyl-sn-glycerol 3-phosphate → 1,2-Diacyl-sn-glycerol (ditetradec-7-enoyl, n-C14:1) + Phosphate in the periplasm. Phosphatidate phosphatase (periplasmic, n-C14:1), encoded by NP_719859.1.
- H2O + Phosphatidylglycerophosphate (didodecanoyl, n-C12:0) → Phosphatidylglycerol (didodecanoyl, n-C12:0) + Phosphate in the periplasm. Phosphatidylglycerol phosphate phosphatase (periplasm, n-C14:0) (EC 3.1.3.27), encoded by NP_719012.1 or NP_719859.1.
- H2O + Phosphatidylglycerol (didodecanoyl, n-C12:0) → 2-Acyl-sn-glycero-3-phosphoglycerol (n-C12:0) + Dodecanoate (n-C12:0) + H+ in the periplasm. Phospholipase A1 (phosphatidylglycerol, n-C12:0) (periplasm), no gene assigned.
- H2O + Phosphatidylglycerophosphate (ditetradecanoyl, n-C14:0) → Phosphatidylglycerol (ditetradecanoyl, n-C14:0) + Phosphate in the periplasm. Phosphatidylglycerol phosphate phosphatase (periplasm, n-C14:0), encoded by NP_719012.1 or NP_719859.1.
- H2O + Phosphatidylglycerol (ditetradecanoyl, n-C14:0) → 2-Acyl-sn-glycero-3-phosphoglycerol (n-C14:0) + H+ + Tetradecanoate (n-C14:0) in the periplasm. Phospholipase A1 (phosphatidylglycerol, n-C14:0) (periplasm), no gene assigned.
- H2O + Phosphatidylglycerophosphate (ditetradec-7-enoyl, n-C14:1) → Phosphatidylglycerol (ditetradec-7-enoyl, n-C14:1) + Phosphate in the periplasm. Phosphatidylglycerol phosphate phosphatase (periplasm, n-C14:1), encoded by NP_719012.1 or NP_719859.1.
- H2O + Phosphatidylglycerol (ditetradec-7-enoyl, n-C14:1) → 2-Acyl-sn-glycero-3-phosphoglycerol (n-C14:1) + H+ + Tetradecenoate (n-C14:1) in the periplasm. Phospholipase A1 (phosphatidylglycerol, n-C14:1) (periplasm), no gene assigned.
- H2O + Phosphatidylglycerophosphate (dihexadecanoyl, n-C16:0) → Phosphatidylglycerol (dihexadecanoyl, n-C16:0) + Phosphate in the periplasm. Phosphatidylglycerol phosphate phosphatase (periplasm, n-C16:0) (EC 3.1.3.27), encoded by NP_719012.1 or NP_719859.1.
- H2O + Phosphatidylglycerol (dihexadecanoyl, n-C16:0) → 2-Acyl-sn-glycero-3-phosphoglycerol (n-C16:0) + H+ + Hexadecanoate (n-C16:0) in the periplasm. Phospholipase A1 (phosphatidylglycerol, n-C16:0) (periplasm), no gene assigned.
- H2O + Phosphatidylglycerophosphate (dihexadec-9-enoyl, n-C16:1) → Phosphatidylglycerol (dihexadec-9-enoyl, n-C16:1) + Phosphate in the periplasm. Phosphatidylglycerol phosphate phosphatase (periplasm, n-C16:1) (EC 3.1.3.27), encoded by NP_719012.1 or NP_719859.1.
- H2O + Phosphatidylglycerol (dihexadec-9-enoyl, n-C16:1) → 2-Acyl-sn-glycero-3-phosphoglycerol (n-C16:1) + H+ + Hexadecenoate (n-C16:1) in the periplasm. Phospholipase A1 (phosphatidylglycerol, n-C16:1) (periplasm), no gene assigned.
- H2O + Phosphatidylglycerophosphate (dioctadecanoyl, n-C18:0) → Phosphatidylglycerol (dioctadecanoyl, n-C18:0) + Phosphate in the periplasm. Phosphatidylglycerol phosphate phosphatase (periplasm, n-C18:0) (EC 3.1.3.27), encoded by NP_719012.1 or NP_719859.1.
- H2O + Phosphatidylglycerol (dioctadecanoyl, n-C18:0) → 2-Acyl-sn-glycero-3-phosphoglycerol (n-C18:0) + H+ + Octadecanoate (n-C18:0) in the periplasm. Phospholipase A1 (phosphatidylglycerol, n-C18:0) (periplasm), no gene assigned.
- H2O + Phosphatidylglycerol (dioctadecanoyl, n-C18:0) → 1-Acyl-sn-glycero-3-phosphoglycerol (n-C18:0) + H+ + Octadecanoate (n-C18:0) in the periplasm. Phospholipase A2 (phosphatidylglycerol, n-C18:0) (periplasm), no gene assigned.
- 1-Acyl-sn-glycero-3-phosphoglycerol (n-C18:0) + H2O → Glycerophosphoglycerol + H+ + Octadecanoate (n-C18:0) in the periplasm. Lysophospholipase L1 (2-acylglycerophosphoglycerol, n-C18:0) (periplasm), encoded by NP_718498.2.
- H2O + Phosphatidylglycerophosphate (dioctadec-11-enoyl, n-C18:1) → Phosphatidylglycerol (dioctadec-11-enoyl, n-C18:1) + Phosphate in the periplasm. Phosphatidylglycerol phosphate phosphatase (periplasm, n-C18:1) (EC 3.1.3.27), encoded by NP_719012.1 or NP_719859.1.
- H2O + Phosphatidylglycerol (dioctadec-11-enoyl, n-C18:1) → 2-Acyl-sn-glycero-3-phosphoglycerol (n-C18:1) + H+ + Octadecenoate (n-C18:1) in the periplasm. Phospholipase A1 (phosphatidylglycerol, n-C18:1) (periplasm), no gene assigned.
- H2O + Phosphatidylethanolamine (didodecanoyl, n-C12:0) → 2-Acyl-sn-glycero-3-phosphoethanolamine (n-C12:0) + Dodecanoate (n-C12:0) + H+ in the periplasm. Phospholipase A1 (phosphatidylethanolamine, n-C12:0) (periplasm), no gene assigned.
- H2O + Phosphatidylethanolamine (ditetradecanoyl, n-C14:0) → 2-Acyl-sn-glycero-3-phosphoethanolamine (n-C14:0) + H+ + Tetradecanoate (n-C14:0) in the periplasm. Phospholipase A1 (phosphatidylethanolamine, n-C14:0) (periplasm), no gene assigned.
- H2O + Phosphatidylethanolamine (ditetradec-7-enoyl, n-C14:1) → 2-Acyl-sn-glycero-3-phosphoethanolamine (n-C14:1) + H+ + Tetradecenoate (n-C14:1) in the periplasm. Phospholipase A1 (phosphatidylethanolamine, n-C14:1) (periplasm), no gene assigned.
- H2O + Phosphatidylethanolamine (dihexadec-9enoyl, n-C16:1) → 2-Acyl-sn-glycero-3-phosphoethanolamine (n-C16:1) + H+ + Hexadecenoate (n-C16:1) in the periplasm. Phospholipase A1 (phosphatidylethanolamine, n-C16:1) (periplasm), no gene assigned.
- H2O + Phosphatidylethanolamine (dioctadec-11-enoyl, n-C18:1) → 2-Acyl-sn-glycero-3-phosphoethanolamine (n-C18:1) + H+ + Octadecenoate (n-C18:1) in the periplasm. Phospholipase A1 (phosphatidylethanolamine, n-C18:1) (periplasm), no gene assigned.
- H2O + 1,2-didodecanoyl-sn-glycerol 3-phosphate → 1-dodecanoyl-sn-glycerol 3-phosphate + Dodecanoate (n-C12:0) + H+ in the periplasm. Phospholipase A2 (phosphatidate, n-C12:0) (periplasm) (EC 3.1.1.4), no gene assigned.
- 1-dodecanoyl-sn-glycerol 3-phosphate + H2O → Dodecanoate (n-C12:0) + Glycerol 3-phosphate + H+ in the periplasm. Lysophospholipase L1 (2-acylglycerophosphotidate, n-C12:0) (periplasm) (EC 3.1.1.5), encoded by NP_718498.2.
- H2O + 1,2-ditetradecanoyl-sn-glycerol 3-phosphate → 1-tetradecanoyl-sn-glycerol 3-phosphate + H+ + Tetradecanoate (n-C14:0) in the periplasm. Phospholipase A2 (phosphatidate, n-C14:0) (periplasm) (EC 3.1.1.4), no gene assigned.
- 1-tetradecanoyl-sn-glycerol 3-phosphate + H2O → Glycerol 3-phosphate + H+ + Tetradecanoate (n-C14:0) in the periplasm. Lysophospholipase L1 (2-acylglycerophosphotidate, n-C14:0) (periplasm) (EC 3.1.1.5), encoded by NP_718498.2.
- H2O + 1,2-dihexadecanoyl-sn-glycerol 3-phosphate → 1-hexadecanoyl-sn-glycerol 3-phosphate + H+ + Hexadecanoate (n-C16:0) in the periplasm. Phospholipase A2 (phosphatidate, n-C16:0) (periplasm) (EC 3.1.1.4), no gene assigned.
- 1-hexadecanoyl-sn-glycerol 3-phosphate + H2O → Glycerol 3-phosphate + H+ + Hexadecanoate (n-C16:0) in the periplasm. Lysophospholipase L1 (2-acylglycerophosphotidate, n-C16:0) (periplasm) (EC 3.1.1.5), encoded by NP_718498.2.
- H2O + 1,2-dihexadec-9-enoyl-sn-glycerol 3-phosphate → 1-hexadec-9-enoyl-sn-glycerol 3-phosphate + H+ + Hexadecenoate (n-C16:1) in the periplasm. Phospholipase A2 (phosphatidate, n-C16:1) (periplasm), no gene assigned.
- 1-hexadec-9-enoyl-sn-glycerol 3-phosphate + H2O → Glycerol 3-phosphate + H+ + Hexadecenoate (n-C16:1) in the periplasm. Lysophospholipase L1 (2-acylglycerophosphotidate, n-C16:1) (periplasm), encoded by NP_718498.2.
- H2O + 1,2-dioctadecanoyl-sn-glycerol 3-phosphate → 1-octadecanoyl-sn-glycerol 3-phosphate + H+ + Octadecanoate (n-C18:0) in the periplasm. Phospholipase A2 (phosphatidate, n-C18:0) (periplasm) (EC 3.1.1.4), no gene assigned.
- 1-octadecanoyl-sn-glycerol 3-phosphate + H2O → Glycerol 3-phosphate + H+ + Octadecanoate (n-C18:0) in the periplasm. Lysophospholipase L1 (2-acylglycerophosphotidate, n-C18:0) (periplasm) (EC 3.1.1.5), encoded by NP_718498.2.
- H2O + 1,2-dioctadec-11-enoyl-sn-glycerol 3-phosphate → 1-octadec-11-enoyl-sn-glycerol 3-phosphate + H+ + Octadecenoate (n-C18:1) in the periplasm. Phospholipase A2 (phosphatidate, n-C18:1) (periplasm), no gene assigned.
- 1-octadec-11-enoyl-sn-glycerol 3-phosphate + H2O → Glycerol 3-phosphate + H+ + Octadecenoate (n-C18:1) in the periplasm. Lysophospholipase L1 (2-acylglycerophosphotidate, n-C18:1) (periplasm), encoded by NP_718498.2.
- H2O + Phosphatidylethanolamine (dihexadecanoyl, n-C16:0) → 1-Acyl-sn-glycero-3-phosphoethanolamine (n-C16:0) + H+ + Hexadecanoate (n-C16:0) in the periplasm. Phospholipase A2 (phosphatidylethanolamine, n-C16:0) (periplasm), no gene assigned.
- 1-Acyl-sn-glycero-3-phosphoethanolamine (n-C16:0) + H2O → Sn-Glycero-3-phosphoethanolamine + H+ + Hexadecanoate (n-C16:0) in the periplasm. Lysophospholipase L1 (2-acylglycerophosphoethanolamine, n-C16:0) (periplasm), encoded by NP_718498.2.
- H2O + Phosphatidylethanolamine (dioctadecanoyl, n-C18:0) → 1-Acyl-sn-glycero-3-phosphoethanolamine (n-C18:0) + H+ + Octadecanoate (n-C18:0) in the periplasm. Phospholipase A2 (phosphatidylethanolamine, n-C18:0) (periplasm), no gene assigned.
- 1-Acyl-sn-glycero-3-phosphoethanolamine (n-C18:0) + H2O → Sn-Glycero-3-phosphoethanolamine + H+ + Octadecanoate (n-C18:0) in the periplasm. Lysophospholipase L1 (2-acylglycerophosphoethanolamine, n-C18:0) (periplasm), encoded by NP_718498.2.